Alanine, aspartate and glutamate metabolism in Homo sapiens
Subsystem of Generic genome-scale metabolic model of Homo sapiens (QuantitativeBiology/ai-hackathon-humangem), a genome-scale metabolic model of Homo sapiens. It holds 42 reactions and 35 genes.

1. 2-(Nomega-L-arginino)succinate arginine-lyase (fumarate-forming), EC 4.3.2.1
   arginine + fumarate ⇌ argininosuccinate  (cytosol)
   Genes: ASL
   Evidence: PMID 11092456, 12055339

2. (S)-1-pyrroline-5-carboxylate:NAD+ oxidoreductase, EC 1.2.1.88
   1-pyrroline-5-carboxylate + 2 H2O + NAD+ → glutamate + H+ + NADH  (mitochondria)
   Genes: ALDH4A1

3. L-glutamate:NAD+ oxidoreductase (deaminating), EC 1.4.1.3
   AKG + 2 H+ + NADH + NH3 ⇌ glutamate + H2O + NAD+  (mitochondria)
   Genes: GLUD1 or GLUD2
   Evidence: PMID 11254391, 3377777

4. L-glutamate:NADP+ oxidoreductase (deaminating), EC 1.4.1.3
   AKG + 2 H+ + NADPH + NH3 ⇌ glutamate + H2O + NADP+  (mitochondria)
   Genes: GLUD1 or GLUD2
   Evidence: PMID 11254391, 3377777

5. L-Aspartate:2-oxoglutarate aminotransferase, EC 2.6.1.1
   AKG + aspartate ⇌ glutamate + OAA  (mitochondria)
   Genes: GOT2
   Evidence: PMID 3207426, 7499788, 7719646

6. L-Alanine:2-oxoglutarate aminotransferase, EC 2.6.1.2
   AKG + alanine ⇌ glutamate + pyruvate  (mitochondria)
   Genes: GPT2
   Evidence: PMID 15663181, 2088925, 454616

7. 4-aminobutanoate:2-oxoglutarate aminotransferase, EC 2.6.1.19
   4-aminobutyrate + AKG ⇌ glutamate + succinate semialdehyde  (mitochondria)
   Genes: ABAT

8. L-Glutamate:ammonia ligase (ADP-forming), EC 6.3.1.2
   ATP + glutamate + NH3 → ADP + glutamine + Pi  (mitochondria)
   Genes: GLUL
   Evidence: PMID 11080211, 1356223, 14583610, 16213501, 7595668, 8838581, 9053810

9. L-glutamine amidohydrolase, EC 3.5.1.2, 3.5.1.38
   glutamine + H2O → glutamate + H+ + NH3  (mitochondria)
   Genes: GLS
   Evidence: PMID 11015561, 11130979, 17267261, 6704422

10. L-Glutamine:pyruvate aminotransferase, EC 2.6.1.15, 2.6.1.63
   glutamine + pyruvate → 2-oxoglutaramate + alanine  (mitochondria)
   Genes: AADAT or KYAT3
   Evidence: PMID 12850267, 1296212, 3003500, 4762917, 4797019, 4822504, 5059882

11. 2-oxoglutaramate amidohydrolase, EC 3.5.1.3
   2-oxoglutaramate + H2O → AKG + H+ + NH3  (mitochondria)
   Genes: NIT2
   Evidence: PMID 3003502, 319948, 4436326, 5114531, 894284

12. 3-sulfino-L-alanine:2-oxoglutarate aminotransferase, EC 2.6.1.1, 2.6.1.7
   3-sulfinoalanine + AKG + H+ → 3-sulfinylpyruvic acid + glutamate  (mitochondria)
   Genes: GOT2

13. L-tyrosine:2-oxoglutarate aminotransferase, EC 2.6.1.5, 2.6.1.57, 2.6.1.1
   AKG + tyrosine → 4-hydroxyphenylpyruvate + glutamate  (mitochondria)
   Genes: GOT2 or TAT

14. succinate-semialdehyde:NAD+ oxidoreductase, EC 1.2.1.24, 1.2.1.16
   H2O + NAD+ + succinate semialdehyde → 2 H+ + NADH + succinate  (mitochondria)
   Genes: ALDH5A1
   Evidence: PMID 3190233, 656447, 7616245, 7814412

15. succinate-semialdehyde:NADP+ oxidoreductase, EC 1.2.1.16
   H2O + NADP+ + succinate semialdehyde → 2 H+ + NADPH + succinate  (mitochondria)
   Evidence: PMID 4066712, 7814412

16. Formation of 4-Hydroxy-Butyrate, EC 2.3.1.9
   H+ + NADH + succinate semialdehyde → NAD+ + 4-Hydroxy-Butyrate  (mitochondria)
   Evidence: PMID 9553943, 3126356

17. glutathione:NADP+ oxidoreductase, EC 1.8.1.7
   GSSG + H+ + NADPH → 2 GSH + NADP+  (mitochondria)
   Genes: GSR
   Evidence: PMID 10708558, 10781871, 1154381, 12821209, 237922, 3003504, 31912, 4380255, 6170346, 8981046, 9621574

18. Carbon-dioxide:ammonia ligase (ADP-forming,carbamate-phosphorylating), EC 6.3.4.16
   2 ATP + CO2 + H2O + NH3 → 2 ADP + carbamoyl-phosphate + 2 H+ + Pi  (mitochondria)
   Genes: CPS1
   Evidence: PMID 15897806, 175068, 2893372, 3886433, 4347313, 7248316 Closed in the default model.

19. glutathione:NADP+ oxidoreductase, EC 1.8.1.7
   GSSG + H+ + NADPH → 2 GSH + NADP+  (cytosol)
   Genes: GSR
   Evidence: PMID 10708558, 10781871, 1154381, 12821209, 237922, 3003504, 31912, 4380255, 6170346, 8981046, 9621574

20. gamma-glutamylcyclotransferase (5-oxoproline), EC 4.3.2.9
   5-oxoproline + GSH ⇌ gamma-glutamylglutathione  (cytosol)
   Genes: GGCT
   Evidence: PMID 2570694, 6150932

21. N-acetylglutamate synthase (N-acetyl-L-asparagine), EC 2.3.1.1
   CoA + H+ + N-acetyl-L-asparagine ⇌ acetyl-CoA + asparagine  (mitochondria)
   Genes: NAGS
   Evidence: PMID 12594532, 12459178

22. acetyl-CoA:L-aspartate N-acetyltransferase, EC 2.3.1.17
   acetyl-CoA + aspartate → CoA + H+ + N-acetyl-L-aspartate  (mitochondria)
   Genes: ASPNAT Closed in the default model.

23. L-asparagine amidohydrolase, EC 3.4.19.5
   asparagine + H2O → aspartate + H+ + NH3  (mitochondria)
   Genes: ASRGL1 or ASPG

24. aspartoacylase (N-acetyl-L-asparagine), EC 3.5.1.15
   H2O + N-acetyl-L-asparagine ⇌ acetate + asparagine  (cytosol)
   Genes: ASPA or ACY3
   Evidence: PMID 10837925, 8252036

25. L-asparagine amidohydrolase, EC 3.5.1.1, 3.5.1.38
   asparagine + H2O → aspartate + H+ + NH3  (cytosol)
   Genes: ASRGL1 or ASPG
   Evidence: PMID 4311065, 4894450

26. L-Citrulline:L-aspartate ligase (AMP-forming), EC 6.3.4.5
   aspartate + ATP + citrulline → AMP + argininosuccinate + H+ + PPi  (cytosol)
   Genes: ASS1
   Evidence: PMID 12055339, 518841, 6194510, 650761, 652976, 7776957

27. L-Aspartate:2-oxoglutarate aminotransferase, EC 2.6.1.1
   AKG + aspartate ⇌ glutamate + OAA  (cytosol)
   Genes: GOT1 or GOT1L1
   Evidence: PMID 3207426, 7499788, 7719646

28. L-Glutamate:ammonia ligase (ADP-forming), EC 6.3.1.2
   ATP + glutamate + NH3 → ADP + glutamine + Pi  (cytosol)
   Genes: GLUL
   Evidence: PMID 11080211, 1356223, 14583610, 16213501, 7595668, 8838581, 9053810

29. L-aspartate:L-glutamine amido-ligase (AMP-forming), EC 6.3.5.4
   aspartate + ATP + glutamine + H2O → AMP + asparagine + glutamate + H+ + PPi  (cytosol)
   Genes: ASNS
   Evidence: PMID 4216348

30. L-glutamate 1-carboxy-lyase (4-aminobutanoate-forming), EC 4.1.1.15
   glutamate + H+ → 4-aminobutyrate + CO2  (cytosol)
   Genes: GAD1 or GAD2 Closed in the default model.

31. L-Glutamine:pyruvate aminotransferase, EC 2.6.1.15, 2.6.1.63
   glutamine + pyruvate → 2-oxoglutaramate + alanine  (cytosol)
   Genes: KYAT1
   Evidence: PMID 12850267, 1296212, 3003500, 4762917, 4797019, 4822504, 5059882 Closed in the default model.

32. 2-oxoglutaramate amidohydrolase, EC 3.5.1.3
   2-oxoglutaramate + H2O → AKG + H+ + NH3  (cytosol)
   Genes: NIT2
   Evidence: PMID 3003502, 319948, 4436326, 5114531, 894284

33. L-Alanine:2-oxoglutarate aminotransferase, EC 2.6.1.2
   AKG + alanine → glutamate + pyruvate  (cytosol)
   Genes: GPT
   Evidence: PMID 15663181, 2088925, 454616 Closed in the default model.

34. glutamic-pyruvic transaminase ((S)-2-aminobutanoate), EC 2.6.1.2
   (S)-2-aminobutanoate + AKG → 2-oxobutyrate + glutamate  (cytosol)
   Genes: GPT
   Evidence: PMID 6820415 Closed in the default model.

35. alanine racemase
   D-alanine ⇌ alanine  (cytosol)

36. L-glutamine amidohydrolase, EC 3.5.1.2, 3.5.1.38
   glutamine + H2O → glutamate + H+ + NH3  (cytosol)
   Genes: CAD or GLS2
   Evidence: PMID 11015561, 11130979, 17267261, 6704422

37. D-Aspartate:oxygen oxidoreductase (deaminating), EC 1.4.3.1
   D-aspartate + FAD + H2O → FADH2 + H+ + NH3 + OAA  (peroxisome)
   Genes: DDO

38. N-Acetyl-L-aspartate amidohydrolase, EC 3.5.1.15
   H2O + N-acetyl-L-aspartate → acetate + aspartate  (cytosol)
   Genes: ASPA or ACY3

39. carbamoyl-phosphate synthase (ATP), EC 6.3.4.16
   2 ATP + HCO3- + NH3 → 2 ADP + carbamoyl-phosphate + H+ + Pi  (mitochondria)
   Genes: CPS1 Closed in the default model.

40. MAR20071, EC 4.3.2.8
   epsilon-(gamma-L-Glutamyl)-L-lysine → 5-oxoproline + lysine  (cytosol)
   Genes: GGACT

41. gamma-glutamylcyclotransferase ((S)-2-aminobutanoate), EC 4.3.2.9
   (S)-2-aminobutanoate + 5-oxoproline ⇌ gamma-L-glutamyl-L-alpha-aminobutyrate  (cytosol)
   Genes: GGCT
   Evidence: PMID 2570694, 6150932

42. MAR20072, EC 4.3.2.8
   epsilon-(gamma-L-Glutamyl)-L-lysine → 5-oxoproline + lysine  (nucleus)
   Genes: GGACT

Genes: GLUD1, GLUD2, ASS1, ASL, ALDH4A1, GOT2, GOT1, GOT1L1, ASRGL1, ASPG, GSR, CPS1, GLUL, GLS, GPT, ASNS, GPT2, NIT2, KYAT1, AADAT, KYAT3, ALDH5A1, GAD1, GAD2, ABAT, TAT, NAGS, ASPA, ACY3, GGCT, DDO, ASPNAT, CAD, GLS2, GGACT